One subsystem of AGORA2 Campylobacter coli 111 3, a genome-scale metabolic model of Campylobacter coli 111 3, version 2.01: 3 reactions and 6 genes.

1. Acetyl Coenzyme A Acp Transacylase, EC 2.3.1.38
   acyl carrier protein + Acetyl-CoA <-> Acetyl-ACP + CoA  (cytosol)
   Genes: (CCO1_RS01825 or CCO1_RS02610) and CCO1_RS01210

2. (3S)-3-Hydroxyacyl-CoA:NAD+ oxidoreductase
   (S)-3-Hydroxyacyl-CoA + NAD+ <-> 3-Oxoacyl-CoA + H+ + NADH  (cytosol)
   Genes: WP_002782231.1

3. Palmitoyl-CoA:retinol O-acyltransferase
   O2 + Palmitoyl-CoA (n-C16:0CoA) + All-trans-Retinol -> Retinyl Palmitate + CoA + H2O  (cytosol)
   Genes: WP_002781593.1 or CCO1_RS03330

Subsystem: Fatty acid oxidation